H. lacustris strain nies (asaldivar93/haematococcus_lacustris): Tryptophan metabolism
Organism: an organism or community that the file does not name
3 reactions and 2 genes.
The model file names no subsystems; reactions are grouped by the subsystem or pathway that their identifiers have in BiGG, VMH, KEGG or MetaCyc, so a group may be only a fragment of its pathway.

reaction | equation | compartment | EC | gene rule | PMID
3-Hydroxybutanoyl-CoA hydro-lyase, mitochondria | (S)-3-Hydroxybutanoyl-CoA ⇌ Crotonoyl-CoA + H2O | mitochondrion | 4.2.1.150, 4.2.1.17, 4.2.1.55 | KAJ9506665.1 | -
Arylformamidase | H2O + L-Formylkynurenine → L-Kynurenine + Formate + H+ | cytoplasm | 3.5.1.9 | KAJ9524115.1 | -
3-Hydroxybutanoyl-CoA:NAD+ oxidoreductase, mitochondria | (S)-3-Hydroxybutanoyl-CoA + NAD+ → Acetoacetyl-CoA + H+ + NADH | mitochondrion | 1.1.1.35 | KAJ9506665.1 | -

Genes: KAJ9506665.1, KAJ9524115.1